One subsystem of modelSCE_HSA (edkerk/pcSecYeastSpecies), a genome-scale metabolic model of Saccharomyces cerevisiae S288C: 9745 reactions and 290 genes (part 38 of 40).
The model file names no subsystems; reactions are grouped by the subsystem or pathway that their identifiers have in BiGG, VMH, KEGG or MetaCyc, so a group may be only a fragment of its pathway.

8995. Importing YOL144W into n
   YOL144W_peptide [cytoplasm] => YOL144W_peptide [nucleus]

8996. export YOL144W subunit from n
   YOL144W_subunit [nucleus] => YOL144W_subunit [cytoplasm]

8997. Importing YOR004W into m
   YOR004W_peptide [cytoplasm] => YOR004W_peptide [mitochondrion]

8998. export YOR004W subunit from m
   YOR004W_subunit [mitochondrion] => YOR004W_subunit [cytoplasm]

8999. Importing YOR048C into n
   YOR048C_peptide [cytoplasm] => YOR048C_peptide [nucleus]

9000. export YOR048C subunit from n
   YOR048C_subunit [nucleus] => YOR048C_subunit [cytoplasm]

9001. Importing YOR078W into n
   YOR078W_peptide [cytoplasm] => YOR078W_peptide [nucleus]

9002. export YOR078W subunit from n
   YOR078W_subunit [nucleus] => YOR078W_subunit [cytoplasm]

9003. Importing YOR206W into n
   YOR206W_peptide [cytoplasm] => YOR206W_peptide [nucleus]

9004. export YOR206W subunit from n
   YOR206W_subunit [nucleus] => YOR206W_subunit [cytoplasm]

9005. Importing YOR272W into n
   YOR272W_peptide [cytoplasm] => YOR272W_peptide [nucleus]

9006. export YOR272W subunit from n
   YOR272W_subunit [nucleus] => YOR272W_subunit [cytoplasm]

9007. Importing YOR287C into n
   YOR287C_peptide [cytoplasm] => YOR287C_peptide [nucleus]

9008. export YOR287C subunit from n
   YOR287C_subunit [nucleus] => YOR287C_subunit [cytoplasm]

9009. Importing YOR294W into n
   YOR294W_peptide [cytoplasm] => YOR294W_peptide [nucleus]

9010. export YOR294W subunit from n
   YOR294W_subunit [nucleus] => YOR294W_subunit [cytoplasm]

9011. Importing YOR310C into n
   YOR310C_peptide [cytoplasm] => YOR310C_peptide [nucleus]

9012. export YOR310C subunit from n
   YOR310C_subunit [nucleus] => YOR310C_subunit [cytoplasm]

9013. Importing YPL043W into n
   YPL043W_peptide [cytoplasm] => YPL043W_peptide [nucleus]

9014. export YPL043W subunit from n
   YPL043W_subunit [nucleus] => YPL043W_subunit [cytoplasm]

9015. Importing YPL093W into n
   YPL093W_peptide [cytoplasm] => YPL093W_peptide [nucleus]

9016. export YPL093W subunit from n
   YPL093W_subunit [nucleus] => YPL093W_subunit [cytoplasm]

9017. Importing YPL126W into n
   YPL126W_peptide [cytoplasm] => YPL126W_peptide [nucleus]

9018. export YPL126W subunit from n
   YPL126W_subunit [nucleus] => YPL126W_subunit [cytoplasm]

9019. Importing YPL146C into n
   YPL146C_peptide [cytoplasm] => YPL146C_peptide [nucleus]

9020. export YPL146C subunit from n
   YPL146C_subunit [nucleus] => YPL146C_subunit [cytoplasm]

9021. Importing YPR112C into n
   YPR112C_peptide [cytoplasm] => YPR112C_peptide [nucleus]

9022. export YPR112C subunit from n
   YPR112C_subunit [nucleus] => YPR112C_subunit [cytoplasm]

9023. Importing YPR137W into n
   YPR137W_peptide [cytoplasm] => YPR137W_peptide [nucleus]

9024. export YPR137W subunit from n
   YPR137W_subunit [nucleus] => YPR137W_subunit [cytoplasm]

9025. Importing YPR143W into n
   YPR143W_peptide [cytoplasm] => YPR143W_peptide [nucleus]

9026. export YPR143W subunit from n
   YPR143W_subunit [nucleus] => YPR143W_subunit [cytoplasm]

9027. Importing YPR144C into n
   YPR144C_peptide [cytoplasm] => YPR144C_peptide [nucleus]

9028. export YPR144C subunit from n
   YPR144C_subunit [nucleus] => YPR144C_subunit [cytoplasm]

9029. dummyER Signal peptidase
   H2O [cytoplasm] + dummyER_translocate_3 [cytoplasm] => dummyER [endoplasmic reticulum] + dummyER_sp [endoplasmic reticulum]

9030. dummyER_export sp to cytosol
   dummyER_sp [endoplasmic reticulum] => dummyER_sp [cytoplasm]

9031. dummyER_DSB_GPI_removes the acyl chain from the inositol_Bst1p
   dummyER_DSB_GPI_G1 [endoplasmic reticulum] => 0.0197254 palmitate [endoplasmic reticulum membrane] + dummyER_DSB_GPI_G2 [endoplasmic reticulum]

9032. dummyER_DSB_GPI_G6_OG_M1_M9_Survaliancecplx formation of misfoled protein_Yos9p_Hrd1p_Hrd3p
   8 Ubiquitin_for_Transfer [cytoplasm] + dummyER_DSB_GPI_G6_OG_M1_M9_misf_G5 [endoplasmic reticulum] => 8 Ubiquitin [cytoplasm] + dummyER_DSB_GPI_G6_OG_M1_M9_misf_G6 [cytoplasm]

9033. dummyER DSB GPI G6 OG M1 M9 ERAD sec Dsk2p Rad23p Png1p Uba1p complex
   dummyER_DSB_GPI_G6_OG_M1_M9_misf_G6 [cytoplasm] => 0.385943 N-acetyl-alpha-D-glucosamine 1-phosphate [cytoplasm] + 1.44076 D-mannose [endoplasmic reticulum] + dummyER_misfolding [cytoplasm]

9034. dummyER_DSB_GPI_G6_OG_M1_M8_COPII_GPI_ERGLB_Sec13p_Sec31p_Sec16p_Sed4p_Sec5p_Sec17p COPII formation
   dummyER_DSB_GPI_G6_OG_M1_M8_GPI_G1_COP [endoplasmic reticulum] => dummyER_DSB_GPI_G6_OG_M1_M8_GPI_G2_COP [cytoplasm]

9035. dummyER_DSB_GPI_G6_OG_M1_M8_COPII_GPI_ERGLB_Ypt1p_Uso1p_bug1p_Bet3p_Bet5p_Trs20p_Trs23p_Trs31p_Trs33p COPII fusion
   H2O [cytoplasm] + GTP [cytoplasm] + dummyER_DSB_GPI_G6_OG_M1_M8_GPI_G2_COP [cytoplasm] => H+ [cytoplasm] + phosphate [cytoplasm] + GDP [cytoplasm] + dummyER_DSB_GPI_G6_OG_M1_M8 [Golgi]

9036. dummyER DSB GPI G6 OG M1 M8 GNG G4 GOG G2 mature transportFromGolgiToOthercompartment
   dummyER_DSB_GPI_G6_OG_M1_M8_GNG_G4_GOG_G2_mature [Golgi] => dummyER_folding [cytoplasm]

9037. HSA Signal peptidase
   H2O [cytoplasm] + HSA_translocate_3 [cytoplasm] => HSA [endoplasmic reticulum] + HSA_sp [endoplasmic reticulum]

9038. HSA_export sp to cytosol
   HSA_sp [endoplasmic reticulum] => HSA_sp [cytoplasm]

9039. HSA_OG_M1_M9_Survaliancecplx formation of misfoled protein_Yos9p_Hrd1p_Hrd3p
   8 Ubiquitin_for_Transfer [cytoplasm] + HSA_OG_M1_M9_misf_G5 [endoplasmic reticulum] => 8 Ubiquitin [cytoplasm] + HSA_OG_M1_M9_misf_G6 [cytoplasm]

9040. HSA OG M1 M9 ERAD sec Dsk2p Rad23p Png1p Uba1p complex
   HSA_OG_M1_M9_misf_G6 [cytoplasm] => 2 N-acetyl-alpha-D-glucosamine 1-phosphate [cytoplasm] + 8 D-mannose [endoplasmic reticulum] + HSA_misfolding [cytoplasm]

9041. HSA_OG_M1_M8_COPII_common_ERGLA_Sec12p_Sar1p_Sec23p_Sec24p_Erv29p COPII formation
   HSA_OG_M1_M8_COP_coated [endoplasmic reticulum] => HSA_OG_M1_M8_COP_coated [cytoplasm]

9042. HSA_OG_M1_M8_COPII_common_ERGLA_Ypt1p_Uso1p_bug1p_Bet3p_Bet5p_Trs20p_Trs23p_Trs31p_Trs33p COPII fusion
   H2O [cytoplasm] + GTP [cytoplasm] + HSA_OG_M1_M8_COP_coated [cytoplasm] => H+ [cytoplasm] + phosphate [cytoplasm] + GDP [cytoplasm] + HSA_OG_M1_M8 [Golgi]

9043. HSA OG M1 M8 GNG G4 GOG G2 mature HDSVI Arf1p Pep12p Swa2p Chc1p Clc1p Apl4p Apl2p Apm1p Aps1p
   H2O [cytoplasm] + GTP [cytoplasm] + HSA_OG_M1_M8_GNG_G4_GOG_G2_mature [Golgi] => H+ [cytoplasm] + phosphate [cytoplasm] + GDP [cytoplasm] + HSA_OG_M1_M8_GNG_G4_GOG_G2_mature [cell envelope]

9044. HSA OG M1 M8 GNG G4 GOG G2 mature HDSVII Vps1p Chc1p Clc1p
   H2O [cytoplasm] + GTP [cytoplasm] + HSA_OG_M1_M8_GNG_G4_GOG_G2_mature [cell envelope] => H+ [cytoplasm] + phosphate [cytoplasm] + GDP [cytoplasm] + HSA_folding [extracellular]

9045. deoxyhypusine synthase, cytosolic/mitochondrial
   H2O [cytoplasm] + spermidine [cytoplasm] + ubiquinone-6 [mitochondrion] => 4-aminobutanal [cytoplasm] + trimethylenediamine [cytoplasm] + ubiquinol-6 [mitochondrion]
   Genes: DYS1 [YHR068W]

9046. 4-aminobutanal transport
   4-aminobutanal [cytoplasm] <=> 4-aminobutanal [mitochondrion]

9047. dolichyl-phosphate D-mannosyltransferase
   GDP-alpha-D-mannose [cytoplasm] + dolichyl phosphate [cytoplasm] => GDP [cytoplasm] + dolichyl D-mannosyl phosphate [endoplasmic reticulum]
   Genes: DPM1 [YPR183W]

9048. MPD FLippase
   dolichyl D-mannosyl phosphate [endoplasmic reticulum] => dolichyl D-mannosyl phosphate [cytoplasm]
   Genes: RFT1 [YBL020W]

9049. 8-Amino-7-oxononanoate transport
   H+ [extracellular] + 8-amino-7-oxononanoate [extracellular] => H+ [cytoplasm] + 8-amino-7-oxononanoate [cytoplasm]
   Genes: BIO5 [YNR056C]

9050. 8-Amino-7-oxononanoate transport
   H+ [cytoplasm] + 8-amino-7-oxononanoate [cytoplasm] => H+ [extracellular] + 8-amino-7-oxononanoate [extracellular]
   Genes: BIO5 [YNR056C]

9051. choline transport
   H+ [extracellular] + choline [extracellular] => H+ [cytoplasm] + choline [cytoplasm]
   Genes: HNM1 [YGL077C]

9052. choline transport
   choline [cytoplasm] => choline [cell envelope]
   Genes: HNM1 [YGL077C]

9053. choline transport
   choline [cell envelope] => choline [cytoplasm]
   Genes: HNM1 [YGL077C]

9054. choline transport
   choline [cytoplasm] => choline [cell envelope]
   Genes: PNS1 [YOR161C]

9055. choline transport
   choline [cell envelope] => choline [cytoplasm]
   Genes: PNS1 [YOR161C]

9056. Protein PNS1 (pH nine-sensitive protein 1)
   choline [cytoplasm] => choline [extracellular]
   Genes: PNS1 [YOR161C]

9057. Protein PNS1 (pH nine-sensitive protein 1)
   choline [extracellular] => choline [cytoplasm]
   Genes: PNS1 [YOR161C]

9058. CTP transport
   H+ [cytoplasm] + CTP [cytoplasm] + CMP [mitochondrion] => H+ [mitochondrion] + CMP [cytoplasm] + CTP [mitochondrion]
   Genes: RIM2 [YBR192W]

9059. CTP transport, mitochondrion-mitochondrial membrane
   CTP [mitochondrion] => CTP [mitochondrial membrane]
   Genes: RIM2 [YBR192W]

9060. CTP transport, mitochondrion-mitochondrial membrane
   CTP [mitochondrial membrane] => CTP [mitochondrion]
   Genes: RIM2 [YBR192W]

9061. CTP/CMP antiport
   2 H+ [cytoplasm] + CTP [cytoplasm] + CMP [mitochondrion] => 2 H+ [mitochondrion] + CMP [cytoplasm] + CTP [mitochondrion]
   Genes: RIM2 [YBR192W]

9062. D-lactate transport
   H+ [extracellular] + (R)-lactate [extracellular] => (R)-lactate [cytoplasm] + H+ [cytoplasm]
   Genes: JEN1 [YKL217W]

9063. D-lactate transport
   (R)-lactate [cytoplasm] + H+ [cytoplasm] => H+ [extracellular] + (R)-lactate [extracellular]
   Genes: JEN1 [YKL217W]

9064. D-lactate transport
   (R)-lactate [cytoplasm] + H+ [cytoplasm] => (R)-lactate [mitochondrion] + H+ [mitochondrion] Closed in the default model.

9065. episterol transport
   episterol [extracellular] => episterol [cytoplasm]
   Genes: PDR11 [YIL013C]

9066. episterol transport
   episterol [cytoplasm] => episterol [extracellular]
   Genes: PDR11 [YIL013C]

9067. episterol transport
   episterol [extracellular] => episterol [cytoplasm]
   Genes: AUS1 [YOR011W]

9068. episterol transport
   episterol [cytoplasm] => episterol [extracellular]
   Genes: AUS1 [YOR011W]

9069. episterol transport, cytoplasm-ER membrane
   episterol [cytoplasm] <=> episterol [endoplasmic reticulum membrane]

9070. episterol transport, ER membrane-lipid particle
   episterol [endoplasmic reticulum membrane] <=> episterol [lipid particle]

9071. ethanolamine transport
   ethanolamine [extracellular] => ethanolamine [cytoplasm]
   Genes: HNM1 [YGL077C]

9072. ethanolamine transport
   ethanolamine [cytoplasm] => ethanolamine [extracellular]
   Genes: HNM1 [YGL077C]

9073. fecosterol transport
   fecosterol [extracellular] => fecosterol [cytoplasm]
   Genes: PDR11 [YIL013C]

9074. fecosterol transport
   fecosterol [cytoplasm] => fecosterol [extracellular]
   Genes: PDR11 [YIL013C]

9075. fecosterol transport
   fecosterol [extracellular] => fecosterol [cytoplasm]
   Genes: AUS1 [YOR011W]

9076. fecosterol transport
   fecosterol [cytoplasm] => fecosterol [extracellular]
   Genes: AUS1 [YOR011W]

9077. fecosterol transport
   fecosterol [cytoplasm] => fecosterol [cell envelope]
   Genes: PDR11 [YIL013C]

9078. fecosterol transport
   fecosterol [cell envelope] => fecosterol [cytoplasm]
   Genes: PDR11 [YIL013C]

9079. fecosterol transport
   fecosterol [cytoplasm] => fecosterol [cell envelope]
   Genes: AUS1 [YOR011W]

9080. fecosterol transport
   fecosterol [cell envelope] => fecosterol [cytoplasm]
   Genes: AUS1 [YOR011W]

9081. fecosterol transport, cytoplasm-ER membrane
   fecosterol [cytoplasm] <=> fecosterol [endoplasmic reticulum membrane]

9082. fecosterol transport, ER membrane-lipid particle
   fecosterol [endoplasmic reticulum membrane] <=> fecosterol [lipid particle]

9083. GDP-mannose antiport
   GDP-alpha-D-mannose [cytoplasm] + GMP [Golgi] => GMP [cytoplasm] + GDP-alpha-D-mannose [Golgi]
   Genes: VRG4 [YGL225W]

9084. GDP-alpha-D-mannose transport
   GDP-alpha-D-mannose [Golgi] => GDP-alpha-D-mannose [cytoplasm]
   Genes: VRG4 [YGL225W]

9085. GDP-alpha-D-mannose transport
   GDP-alpha-D-mannose [cytoplasm] => GDP-alpha-D-mannose [Golgi]
   Genes: VRG4 [YGL225W]

9086. glycero-3-phospho-1-inositol transport
   1-(sn-glycero-3-phospho)-1D-myo-inositol [extracellular] => 1-(sn-glycero-3-phospho)-1D-myo-inositol [cytoplasm]
   Genes: GIT1 [YCR098C]

9087. glycero-3-phospho-1-inositol transport
   1-(sn-glycero-3-phospho)-1D-myo-inositol [cytoplasm] => 1-(sn-glycero-3-phospho)-1D-myo-inositol [extracellular]
   Genes: GIT1 [YCR098C]

9088. 1-(sn-glycero-3-phospho)-1D-myo-inositol transport, cell envelope-cytoplasm
   1-(sn-glycero-3-phospho)-1D-myo-inositol [cytoplasm] => 1-(sn-glycero-3-phospho)-1D-myo-inositol [cell envelope]
   Genes: GIT1 [YCR098C]

9089. 1-(sn-glycero-3-phospho)-1D-myo-inositol transport, cell envelope-cytoplasm
   1-(sn-glycero-3-phospho)-1D-myo-inositol [cell envelope] => 1-(sn-glycero-3-phospho)-1D-myo-inositol [cytoplasm]
   Genes: GIT1 [YCR098C]

9090. glycine transport
   H+ [extracellular] + L-glycine [extracellular] => H+ [cytoplasm] + L-glycine [cytoplasm]
   Genes: AGP1 [YCL025C]

9091. glycine transport
   H+ [cytoplasm] + L-glycine [cytoplasm] => H+ [extracellular] + L-glycine [extracellular]
   Genes: AGP1 [YCL025C]

9092. glycine transport
   H+ [extracellular] + L-glycine [extracellular] => H+ [cytoplasm] + L-glycine [cytoplasm]
   Genes: GAP1 [YKR039W]

9093. glycine transport
   H+ [cytoplasm] + L-glycine [cytoplasm] => H+ [extracellular] + L-glycine [extracellular]
   Genes: GAP1 [YKR039W]

9094. glycine transport
   H+ [extracellular] + L-glycine [extracellular] => H+ [cytoplasm] + L-glycine [cytoplasm]
   Genes: TAT2 [YOL020W]

9095. glycine transport
   H+ [cytoplasm] + L-glycine [cytoplasm] => H+ [extracellular] + L-glycine [extracellular]
   Genes: TAT2 [YOL020W]

9096. glycine transport
   H+ [extracellular] + L-glycine [extracellular] => H+ [cytoplasm] + L-glycine [cytoplasm]
   Genes: PUT4 [YOR348C]

9097. glycine transport
   H+ [cytoplasm] + L-glycine [cytoplasm] => H+ [extracellular] + L-glycine [extracellular]
   Genes: PUT4 [YOR348C]

9098. glycine transport
   H+ [extracellular] + L-glycine [extracellular] => H+ [cytoplasm] + L-glycine [cytoplasm]
   Genes: DIP5 [YPL265W]

9099. glycine transport
   H+ [cytoplasm] + L-glycine [cytoplasm] => H+ [extracellular] + L-glycine [extracellular]
   Genes: DIP5 [YPL265W]

9100. glycine transport
   L-glycine [cytoplasm] => L-glycine [mitochondrion]
   Genes: YMC1 [YPR058W]

9101. glycine transport
   L-glycine [mitochondrion] => L-glycine [cytoplasm]
   Genes: YMC1 [YPR058W]

9102. Glycine transport (vacuole)
   H+ [cytoplasm] + L-glycine [cytoplasm] <=> H+ [vacuole] + L-glycine [vacuole]

9103. guanine transport
   H+ [extracellular] + guanine [extracellular] => H+ [cytoplasm] + guanine [cytoplasm]
   Genes: FCY2 [YER056C]

9104. guanine transport
   H+ [cytoplasm] + guanine [cytoplasm] => H+ [extracellular] + guanine [extracellular]
   Genes: FCY2 [YER056C]

9105. guanine transport
   H+ [extracellular] + guanine [extracellular] => H+ [cytoplasm] + guanine [cytoplasm]
   Genes: FCY21 [YER060W]

9106. guanine transport
   H+ [cytoplasm] + guanine [cytoplasm] => H+ [extracellular] + guanine [extracellular]
   Genes: FCY21 [YER060W]

9107. guanine transport
   H+ [extracellular] + guanine [extracellular] => H+ [cytoplasm] + guanine [cytoplasm]
   Genes: FCY22 [YER060W-A]

9108. guanine transport
   H+ [cytoplasm] + guanine [cytoplasm] => H+ [extracellular] + guanine [extracellular]
   Genes: FCY22 [YER060W-A]

9109. guanine transport
   H+ [extracellular] + guanine [extracellular] => H+ [cytoplasm] + guanine [cytoplasm]
   Genes: TPN1 [YGL186C]

9110. guanine transport
   H+ [cytoplasm] + guanine [cytoplasm] => H+ [extracellular] + guanine [extracellular]
   Genes: TPN1 [YGL186C]

9111. guanine transport
   guanine [cytoplasm] <=> guanine [mitochondrion]

9112. L-arganine transport
   H+ [extracellular] + L-arginine [extracellular] => H+ [cytoplasm] + L-arginine [cytoplasm]
   Genes: CAN1 [YEL063C]

9113. L-arganine transport
   H+ [cytoplasm] + L-arginine [cytoplasm] => H+ [extracellular] + L-arginine [extracellular]
   Genes: CAN1 [YEL063C]

9114. L-arganine transport
   H+ [extracellular] + L-arginine [extracellular] => H+ [cytoplasm] + L-arginine [cytoplasm]
   Genes: GAP1 [YKR039W]

9115. L-arganine transport
   H+ [cytoplasm] + L-arginine [cytoplasm] => H+ [extracellular] + L-arginine [extracellular]
   Genes: GAP1 [YKR039W]

9116. L-arganine transport
   H+ [extracellular] + L-arginine [extracellular] => H+ [cytoplasm] + L-arginine [cytoplasm]
   Genes: ALP1 [YNL270C]

9117. L-arganine transport
   H+ [cytoplasm] + L-arginine [cytoplasm] => H+ [extracellular] + L-arginine [extracellular]
   Genes: ALP1 [YNL270C]

9118. L-arganine transport
   L-arginine [cytoplasm] + H+ [vacuole] => H+ [cytoplasm] + L-arginine [vacuole]
   Genes: YPQ1 [YOL092W]

9119. Probable vacuolar amino acid transporter YPQ3 (PQ-loop repeat-containing protein 3) (Protein RTC2) (Restriction of telomere capping protein 2)
   L-arginine [vacuole] => L-arginine [cytoplasm]
   Genes: RTC2 [YBR147W]

9120. L-arganine transport
   L-arginine [cytoplasm] + H+ [vacuole] => H+ [cytoplasm] + L-arginine [vacuole]
   Genes: VBA2 [YBR293W]

9121. Probable vacuolar amino acid transporter YPQ3 (PQ-loop repeat-containing protein 3) (Protein RTC2) (Restriction of telomere capping protein 2)
   L-arginine [vacuole] => L-arginine [cytoplasm]
   Genes: YPQ2 [YDR352W]

9122. arginine transport
   H+ [cytoplasm] + L-arginine [cytoplasm] => H+ [mitochondrion] + L-arginine [mitochondrion]
   Genes: RTC2 [YBR147W]

9123. Probable vacuolar amino acid transporter YPQ3 (PQ-loop repeat-containing protein 3) (Protein RTC2) (Restriction of telomere capping protein 2)
   L-arginine [cytoplasm] => L-arginine [vacuole]
   Genes: RTC2 [YBR147W]

9124. Probable vacuolar amino acid transporter YPQ3 (PQ-loop repeat-containing protein 3) (Protein RTC2) (Restriction of telomere capping protein 2)
   L-arginine [cytoplasm] => L-arginine [vacuole]
   Genes: YPQ2 [YDR352W]

9125. L-asparagine transport
   H+ [extracellular] + L-asparagine [extracellular] => H+ [cytoplasm] + L-asparagine [cytoplasm]
   Genes: AGP1 [YCL025C]

9126. L-asparagine transport
   H+ [cytoplasm] + L-asparagine [cytoplasm] => H+ [extracellular] + L-asparagine [extracellular]
   Genes: AGP1 [YCL025C]

9127. L-asparagine transport
   H+ [extracellular] + L-asparagine [extracellular] => H+ [cytoplasm] + L-asparagine [cytoplasm]
   Genes: GNP1 [YDR508C]

9128. L-asparagine transport
   H+ [cytoplasm] + L-asparagine [cytoplasm] => H+ [extracellular] + L-asparagine [extracellular]
   Genes: GNP1 [YDR508C]

9129. L-asparagine transport
   H+ [extracellular] + L-asparagine [extracellular] => H+ [cytoplasm] + L-asparagine [cytoplasm]
   Genes: GAP1 [YKR039W]

9130. L-asparagine transport
   H+ [cytoplasm] + L-asparagine [cytoplasm] => H+ [extracellular] + L-asparagine [extracellular]
   Genes: GAP1 [YKR039W]

9131. L-asparagine transport
   H+ [extracellular] + L-asparagine [extracellular] => H+ [cytoplasm] + L-asparagine [cytoplasm]
   Genes: DIP5 [YPL265W]

9132. L-asparagine transport
   H+ [cytoplasm] + L-asparagine [cytoplasm] => H+ [extracellular] + L-asparagine [extracellular]
   Genes: DIP5 [YPL265W]

9133. L-asparagine transport
   L-asparagine [cytoplasm] + H+ [vacuole] => H+ [cytoplasm] + L-asparagine [vacuole]
   Genes: AVT1 [YJR001W]

9134. L-aspartate transport
   H+ [vacuole] + L-asparagine [vacuole] => H+ [cytoplasm] + L-asparagine [cytoplasm]
   Genes: AVT3 [YKL146W]

9135. asparagine transport
   L-asparagine [cytoplasm] => L-asparagine [mitochondrion]
   Genes: GNP1 [YDR508C]

9136. L-aspartate transport
   H+ [vacuole] + L-asparagine [vacuole] => H+ [cytoplasm] + L-asparagine [cytoplasm]
   Genes: AVT4 [YNL101W]

9137. L-cystine transport
   H+ [extracellular] + L-cysteine [extracellular] => H+ [cytoplasm] + L-cysteine [cytoplasm]
   Genes: BAP2 [YBR068C]

9138. L-cystine transport
   H+ [cytoplasm] + L-cysteine [cytoplasm] => H+ [extracellular] + L-cysteine [extracellular]
   Genes: BAP2 [YBR068C]

9139. L-cystine transport
   H+ [extracellular] + L-cysteine [extracellular] => H+ [cytoplasm] + L-cysteine [cytoplasm]
   Genes: TAT1 [YBR069C]

9140. L-cystine transport
   H+ [cytoplasm] + L-cysteine [cytoplasm] => H+ [extracellular] + L-cysteine [extracellular]
   Genes: TAT1 [YBR069C]

9141. L-cystine transport
   H+ [extracellular] + L-cysteine [extracellular] => H+ [cytoplasm] + L-cysteine [cytoplasm]
   Genes: AGP1 [YCL025C]

9142. L-cystine transport
   H+ [cytoplasm] + L-cysteine [cytoplasm] => H+ [extracellular] + L-cysteine [extracellular]
   Genes: AGP1 [YCL025C]

9143. L-cystine transport
   H+ [extracellular] + L-cysteine [extracellular] => H+ [cytoplasm] + L-cysteine [cytoplasm]
   Genes: BAP3 [YDR046C]

9144. L-cystine transport
   H+ [cytoplasm] + L-cysteine [cytoplasm] => H+ [extracellular] + L-cysteine [extracellular]
   Genes: BAP3 [YDR046C]

9145. L-cystine transport
   H+ [extracellular] + L-cysteine [extracellular] => H+ [cytoplasm] + L-cysteine [cytoplasm]
   Genes: GNP1 [YDR508C]

9146. L-cystine transport
   H+ [cytoplasm] + L-cysteine [cytoplasm] => H+ [extracellular] + L-cysteine [extracellular]
   Genes: GNP1 [YDR508C]

9147. L-cystine transport
   H+ [extracellular] + L-cysteine [extracellular] => H+ [cytoplasm] + L-cysteine [cytoplasm]
   Genes: GAP1 [YKR039W]

9148. L-cystine transport
   H+ [cytoplasm] + L-cysteine [cytoplasm] => H+ [extracellular] + L-cysteine [extracellular]
   Genes: GAP1 [YKR039W]

9149. L-cystine transport
   H+ [extracellular] + L-cysteine [extracellular] => H+ [cytoplasm] + L-cysteine [cytoplasm]
   Genes: TAT2 [YOL020W]

9150. L-cystine transport
   H+ [cytoplasm] + L-cysteine [cytoplasm] => H+ [extracellular] + L-cysteine [extracellular]
   Genes: TAT2 [YOL020W]

9151. L-cysteine transporting into mitochondrion
   L-cysteine [cytoplasm] => L-cysteine [mitochondrion]

9152. L-glutamine transport
   L-glutamine [cytoplasm] + H+ [vacuole] => H+ [cytoplasm] + L-glutamine [vacuole]
   Genes: AVT1 [YJR001W]

9153. L-glutamine transport
   H+ [vacuole] + L-glutamine [vacuole] => H+ [cytoplasm] + L-glutamine [cytoplasm]
   Genes: AVT3 [YKL146W]

9154. L-glutamine transport
   H+ [cytoplasm] + L-glutamine [cytoplasm] => H+ [extracellular] + L-glutamine [extracellular]
   Genes: AGP1 [YCL025C]

9155. L-glutamine transport
   H+ [extracellular] + L-glutamine [extracellular] => H+ [cytoplasm] + L-glutamine [cytoplasm]
   Genes: AGP1 [YCL025C]

9156. L-glutamine transport
   H+ [cytoplasm] + L-glutamine [cytoplasm] => H+ [extracellular] + L-glutamine [extracellular]
   Genes: GNP1 [YDR508C]

9157. L-glutamine transport
   H+ [extracellular] + L-glutamine [extracellular] => H+ [cytoplasm] + L-glutamine [cytoplasm]
   Genes: GNP1 [YDR508C]

9158. L-glutamine transport
   H+ [cytoplasm] + L-glutamine [cytoplasm] => H+ [extracellular] + L-glutamine [extracellular]
   Genes: GAP1 [YKR039W]

9159. L-glutamine transport
   H+ [extracellular] + L-glutamine [extracellular] => H+ [cytoplasm] + L-glutamine [cytoplasm]
   Genes: GAP1 [YKR039W]

9160. L-glutamine transport
   H+ [cytoplasm] + L-glutamine [cytoplasm] => H+ [extracellular] + L-glutamine [extracellular]
   Genes: DIP5 [YPL265W]

9161. L-glutamine transport
   H+ [extracellular] + L-glutamine [extracellular] => H+ [cytoplasm] + L-glutamine [cytoplasm]
   Genes: DIP5 [YPL265W]

9162. L-glutamine transport
   L-glutamine [cytoplasm] <=> L-glutamine [nucleus]

9163. L-glutamine transport
   L-glutamine [cytoplasm] <=> L-glutamine [mitochondrion]

9164. L-glutamine transport
   H+ [vacuole] + L-glutamine [vacuole] => H+ [cytoplasm] + L-glutamine [cytoplasm]
   Genes: AVT4 [YNL101W]

9165. L-histidine transport, vacuolar
   L-histidine [cytoplasm] + H+ [vacuole] => H+ [cytoplasm] + L-histidine [vacuole]
   Genes: YPQ1 [YOL092W]

9166. Probable vacuolar amino acid transporter YPQ3 (PQ-loop repeat-containing protein 3) (Protein RTC2) (Restriction of telomere capping protein 2)
   L-histidine [vacuole] => L-histidine [cytoplasm]
   Genes: RTC2 [YBR147W]

9167. L-histidine transport, vacuolar
   L-histidine [cytoplasm] + H+ [vacuole] => H+ [cytoplasm] + L-histidine [vacuole]
   Genes: VBA2 [YBR293W]

9168. Probable vacuolar amino acid transporter YPQ3 (PQ-loop repeat-containing protein 3) (Protein RTC2) (Restriction of telomere capping protein 2)
   L-histidine [vacuole] => L-histidine [cytoplasm]
   Genes: YPQ2 [YDR352W]

9169. L-histidine transport, vacuolar
   L-histidine [cytoplasm] + H+ [vacuole] => H+ [cytoplasm] + L-histidine [vacuole]
   Genes: VBA3 [YCL069W]

9170. L-histidine transport, vacuolar
   L-histidine [cytoplasm] + H+ [vacuole] => H+ [cytoplasm] + L-histidine [vacuole]
   Genes: VBA1 [YMR088C]

9171. L-histidine transport
   H+ [cytoplasm] + L-histidine [cytoplasm] => H+ [extracellular] + L-histidine [extracellular]
   Genes: TAT1 [YBR069C]

9172. L-histidine transport
   H+ [extracellular] + L-histidine [extracellular] => H+ [cytoplasm] + L-histidine [cytoplasm]
   Genes: TAT1 [YBR069C]

9173. L-histidine transport
   H+ [cytoplasm] + L-histidine [cytoplasm] => H+ [extracellular] + L-histidine [extracellular]
   Genes: HIP1 [YGR191W]

9174. L-histidine transport
   H+ [extracellular] + L-histidine [extracellular] => H+ [cytoplasm] + L-histidine [cytoplasm]
   Genes: HIP1 [YGR191W]

9175. L-histidine transport
   H+ [cytoplasm] + L-histidine [cytoplasm] => H+ [extracellular] + L-histidine [extracellular]
   Genes: GAP1 [YKR039W]

9176. L-histidine transport
   H+ [extracellular] + L-histidine [extracellular] => H+ [cytoplasm] + L-histidine [cytoplasm]
   Genes: GAP1 [YKR039W]

9177. L-histidine transport, mitochondrial
   L-histidine [cytoplasm] => L-histidine [mitochondrion]
   Genes: RTC2 [YBR147W]

9178. Probable vacuolar amino acid transporter YPQ3 (PQ-loop repeat-containing protein 3) (Protein RTC2) (Restriction of telomere capping protein 2)
   L-histidine [cytoplasm] => L-histidine [vacuole]
   Genes: RTC2 [YBR147W]

9179. Probable vacuolar amino acid transporter YPQ3 (PQ-loop repeat-containing protein 3) (Protein RTC2) (Restriction of telomere capping protein 2)
   L-histidine [cytoplasm] => L-histidine [vacuole]
   Genes: YPQ2 [YDR352W]

9180. L-leucine transport, vacuoluar
   L-leucine [vacuole] => L-leucine [cytoplasm]
   Genes: ATG22 [YCL038C]

9181. L-leucine transport, vacuoluar
   L-leucine [cytoplasm] => L-leucine [vacuole]
   Genes: ATG22 [YCL038C]

9182. L-leucine transport, vacuoluar
   H+ [vacuole] + L-leucine [vacuole] => H+ [cytoplasm] + L-leucine [cytoplasm]
   Genes: AVT3 [YKL146W]

9183. L-leucine transport, vacuoluar
   L-leucine [cytoplasm] + H+ [vacuole] => H+ [cytoplasm] + L-leucine [vacuole]
   Genes: AVT1 [YJR001W]

9184. L-leucine transport, vacuoluar
   H+ [vacuole] + L-leucine [vacuole] => H+ [cytoplasm] + L-leucine [cytoplasm]
   Genes: AVT4 [YNL101W]

9185. L-leucine transport
   H+ [cytoplasm] + L-leucine [cytoplasm] => H+ [extracellular] + L-leucine [extracellular]
   Genes: BAP2 [YBR068C]

9186. L-leucine transport
   H+ [extracellular] + L-leucine [extracellular] => H+ [cytoplasm] + L-leucine [cytoplasm]
   Genes: BAP2 [YBR068C]

9187. L-leucine transport
   H+ [cytoplasm] + L-leucine [cytoplasm] => H+ [extracellular] + L-leucine [extracellular]
   Genes: TAT1 [YBR069C]

9188. L-leucine transport
   H+ [extracellular] + L-leucine [extracellular] => H+ [cytoplasm] + L-leucine [cytoplasm]
   Genes: TAT1 [YBR069C]

9189. L-leucine transport
   H+ [cytoplasm] + L-leucine [cytoplasm] => H+ [extracellular] + L-leucine [extracellular]
   Genes: AGP1 [YCL025C]

9190. L-leucine transport
   H+ [extracellular] + L-leucine [extracellular] => H+ [cytoplasm] + L-leucine [cytoplasm]
   Genes: AGP1 [YCL025C]

9191. L-leucine transport
   H+ [cytoplasm] + L-leucine [cytoplasm] => H+ [extracellular] + L-leucine [extracellular]
   Genes: BAP3 [YDR046C]

9192. L-leucine transport
   H+ [extracellular] + L-leucine [extracellular] => H+ [cytoplasm] + L-leucine [cytoplasm]
   Genes: BAP3 [YDR046C]

9193. L-leucine transport
   H+ [cytoplasm] + L-leucine [cytoplasm] => H+ [extracellular] + L-leucine [extracellular]
   Genes: GNP1 [YDR508C]

9194. L-leucine transport
   H+ [extracellular] + L-leucine [extracellular] => H+ [cytoplasm] + L-leucine [cytoplasm]
   Genes: GNP1 [YDR508C]

9195. L-leucine transport
   H+ [cytoplasm] + L-leucine [cytoplasm] => H+ [extracellular] + L-leucine [extracellular]
   Genes: GAP1 [YKR039W]

9196. L-leucine transport
   H+ [extracellular] + L-leucine [extracellular] => H+ [cytoplasm] + L-leucine [cytoplasm]
   Genes: GAP1 [YKR039W]

9197. L-lysine transport
   L-lysine [cytoplasm] + H+ [vacuole] => H+ [cytoplasm] + L-lysine [vacuole]
   Genes: YPQ1 [YOL092W]

9198. Probable vacuolar amino acid transporter YPQ3 (PQ-loop repeat-containing protein 3) (Protein RTC2) (Restriction of telomere capping protein 2)
   L-lysine [vacuole] => L-lysine [cytoplasm]
   Genes: RTC2 [YBR147W]

9199. L-lysine transport
   L-lysine [cytoplasm] + H+ [vacuole] => H+ [cytoplasm] + L-lysine [vacuole]
   Genes: VBA2 [YBR293W]

9200. Probable vacuolar amino acid transporter YPQ3 (PQ-loop repeat-containing protein 3) (Protein RTC2) (Restriction of telomere capping protein 2)
   L-lysine [vacuole] => L-lysine [cytoplasm]
   Genes: YPQ2 [YDR352W]

9201. L-lysine transport
   L-lysine [cytoplasm] + H+ [vacuole] => H+ [cytoplasm] + L-lysine [vacuole]
   Genes: VBA3 [YCL069W]

9202. L-lysine transport
   L-lysine [cytoplasm] + H+ [vacuole] => H+ [cytoplasm] + L-lysine [vacuole]
   Genes: VBA1 [YMR088C]

9203. L-lysine transport
   H+ [cytoplasm] + L-lysine [cytoplasm] => H+ [extracellular] + L-lysine [extracellular]
   Genes: GAP1 [YKR039W]

9204. L-lysine transport
   H+ [extracellular] + L-lysine [extracellular] => H+ [cytoplasm] + L-lysine [cytoplasm]
   Genes: GAP1 [YKR039W]

9205. L-lysine transport
   H+ [cytoplasm] + L-lysine [cytoplasm] => H+ [extracellular] + L-lysine [extracellular]
   Genes: LYP1 [YNL268W]

9206. L-lysine transport
   H+ [extracellular] + L-lysine [extracellular] => H+ [cytoplasm] + L-lysine [cytoplasm]
   Genes: LYP1 [YNL268W]

9207. lysine transport
   L-lysine [cytoplasm] => L-lysine [mitochondrion]
   Genes: RTC2 [YBR147W]

9208. Probable vacuolar amino acid transporter YPQ3 (PQ-loop repeat-containing protein 3) (Protein RTC2) (Restriction of telomere capping protein 2)
   L-lysine [cytoplasm] => L-lysine [vacuole]
   Genes: RTC2 [YBR147W]

9209. Probable vacuolar amino acid transporter YPQ3 (PQ-loop repeat-containing protein 3) (Protein RTC2) (Restriction of telomere capping protein 2)
   L-lysine [cytoplasm] => L-lysine [vacuole]
   Genes: YPQ2 [YDR352W]

9210. L-methionine transport
   H+ [extracellular] + L-methionine [extracellular] => H+ [cytoplasm] + L-methionine [cytoplasm]
   Genes: BAP2 [YBR068C]

9211. L-methionine transport
   H+ [cytoplasm] + L-methionine [cytoplasm] => H+ [extracellular] + L-methionine [extracellular]
   Genes: BAP2 [YBR068C]

9212. L-methionine transport
   H+ [extracellular] + L-methionine [extracellular] => H+ [cytoplasm] + L-methionine [cytoplasm]
   Genes: AGP1 [YCL025C]

9213. L-methionine transport
   H+ [cytoplasm] + L-methionine [cytoplasm] => H+ [extracellular] + L-methionine [extracellular]
   Genes: AGP1 [YCL025C]

9214. L-methionine transport
   H+ [extracellular] + L-methionine [extracellular] => H+ [cytoplasm] + L-methionine [cytoplasm]
   Genes: BAP3 [YDR046C]

9215. L-methionine transport
   H+ [cytoplasm] + L-methionine [cytoplasm] => H+ [extracellular] + L-methionine [extracellular]
   Genes: BAP3 [YDR046C]

9216. L-methionine transport
   H+ [extracellular] + L-methionine [extracellular] => H+ [cytoplasm] + L-methionine [cytoplasm]
   Genes: GNP1 [YDR508C]

9217. L-methionine transport
   H+ [cytoplasm] + L-methionine [cytoplasm] => H+ [extracellular] + L-methionine [extracellular]
   Genes: GNP1 [YDR508C]

9218. L-methionine transport
   H+ [extracellular] + L-methionine [extracellular] => H+ [cytoplasm] + L-methionine [cytoplasm]
   Genes: MUP1 [YGR055W]

9219. L-methionine transport
   H+ [cytoplasm] + L-methionine [cytoplasm] => H+ [extracellular] + L-methionine [extracellular]
   Genes: MUP1 [YGR055W]

9220. L-methionine transport
   H+ [extracellular] + L-methionine [extracellular] => H+ [cytoplasm] + L-methionine [cytoplasm]
   Genes: MUP3 [YHL036W]

9221. L-methionine transport
   H+ [cytoplasm] + L-methionine [cytoplasm] => H+ [extracellular] + L-methionine [extracellular]
   Genes: MUP3 [YHL036W]

9222. L-methionine transport
   H+ [extracellular] + L-methionine [extracellular] => H+ [cytoplasm] + L-methionine [cytoplasm]
   Genes: GAP1 [YKR039W]

9223. L-methionine transport
   H+ [cytoplasm] + L-methionine [cytoplasm] => H+ [extracellular] + L-methionine [extracellular]
   Genes: GAP1 [YKR039W]

9224. L-methionine transport, vacuoluar
   L-methionine [cytoplasm] <=> L-methionine [vacuole]

9225. L-methionine transporting into mitochondrion
   L-methionine [cytoplasm] => L-methionine [mitochondrion]

9226. methionine transport
   L-methionine [mitochondrion] => L-methionine [cytoplasm]
   Genes: GNP1 [YDR508C]

9227. L-phenylalanine transport
   H+ [extracellular] + L-phenylalanine [extracellular] => H+ [cytoplasm] + L-phenylalanine [cytoplasm]
   Genes: BAP2 [YBR068C]

9228. L-phenylalanine transport
   H+ [cytoplasm] + L-phenylalanine [cytoplasm] => H+ [extracellular] + L-phenylalanine [extracellular]
   Genes: BAP2 [YBR068C]

9229. L-phenylalanine transport
   H+ [extracellular] + L-phenylalanine [extracellular] => H+ [cytoplasm] + L-phenylalanine [cytoplasm]
   Genes: AGP1 [YCL025C]

9230. L-phenylalanine transport
   H+ [cytoplasm] + L-phenylalanine [cytoplasm] => H+ [extracellular] + L-phenylalanine [extracellular]
   Genes: AGP1 [YCL025C]

9231. L-phenylalanine transport
   H+ [extracellular] + L-phenylalanine [extracellular] => H+ [cytoplasm] + L-phenylalanine [cytoplasm]
   Genes: BAP3 [YDR046C]

9232. L-phenylalanine transport
   H+ [cytoplasm] + L-phenylalanine [cytoplasm] => H+ [extracellular] + L-phenylalanine [extracellular]
   Genes: BAP3 [YDR046C]

9233. L-phenylalanine transport
   H+ [extracellular] + L-phenylalanine [extracellular] => H+ [cytoplasm] + L-phenylalanine [cytoplasm]
   Genes: GAP1 [YKR039W]

9234. L-phenylalanine transport
   H+ [cytoplasm] + L-phenylalanine [cytoplasm] => H+ [extracellular] + L-phenylalanine [extracellular]
   Genes: GAP1 [YKR039W]

9235. L-phenylalanine transport
   H+ [extracellular] + L-phenylalanine [extracellular] => H+ [cytoplasm] + L-phenylalanine [cytoplasm]
   Genes: TAT2 [YOL020W]

9236. L-phenylalanine transport
   H+ [cytoplasm] + L-phenylalanine [cytoplasm] => H+ [extracellular] + L-phenylalanine [extracellular]
   Genes: TAT2 [YOL020W]

9237. phenylalanine transport
   L-phenylalanine [cytoplasm] => L-phenylalanine [mitochondrion]

9238. L-proline transport
   H+ [extracellular] + L-proline [extracellular] => H+ [cytoplasm] + L-proline [cytoplasm]
   Genes: GAP1 [YKR039W]

9239. L-proline transport
   H+ [cytoplasm] + L-proline [cytoplasm] => H+ [extracellular] + L-proline [extracellular]
   Genes: GAP1 [YKR039W]

9240. L-proline transport
   H+ [extracellular] + L-proline [extracellular] => H+ [cytoplasm] + L-proline [cytoplasm]
   Genes: PUT4 [YOR348C]

9241. L-proline transport
   H+ [cytoplasm] + L-proline [cytoplasm] => H+ [extracellular] + L-proline [extracellular]
   Genes: PUT4 [YOR348C]

9242. L-proline transport
   L-proline [cytoplasm] <=> L-proline [mitochondrion]

9243. L-serine transport
   H+ [extracellular] + L-serine [extracellular] => H+ [cytoplasm] + L-serine [cytoplasm]
   Genes: AGP1 [YCL025C]

9244. L-serine transport
   H+ [cytoplasm] + L-serine [cytoplasm] => H+ [extracellular] + L-serine [extracellular]
   Genes: AGP1 [YCL025C]

9245. L-serine transport
   H+ [extracellular] + L-serine [extracellular] => H+ [cytoplasm] + L-serine [cytoplasm]
   Genes: GNP1 [YDR508C]

9246. L-serine transport
   H+ [cytoplasm] + L-serine [cytoplasm] => H+ [extracellular] + L-serine [extracellular]
   Genes: GNP1 [YDR508C]

9247. L-serine transport
   H+ [extracellular] + L-serine [extracellular] => H+ [cytoplasm] + L-serine [cytoplasm]
   Genes: AGP3 [YFL055W]

9248. L-serine transport
   H+ [cytoplasm] + L-serine [cytoplasm] => H+ [extracellular] + L-serine [extracellular]
   Genes: AGP3 [YFL055W]

9249. L-serine transport
   H+ [extracellular] + L-serine [extracellular] => H+ [cytoplasm] + L-serine [cytoplasm]
   Genes: GAP1 [YKR039W]

9250. L-serine transport
   H+ [cytoplasm] + L-serine [cytoplasm] => H+ [extracellular] + L-serine [extracellular]
   Genes: GAP1 [YKR039W]

9251. L-serine transport
   H+ [extracellular] + L-serine [extracellular] => H+ [cytoplasm] + L-serine [cytoplasm]
   Genes: DIP5 [YPL265W]

9252. L-serine transport
   H+ [cytoplasm] + L-serine [cytoplasm] => H+ [extracellular] + L-serine [extracellular]
   Genes: DIP5 [YPL265W]

9253. L-serine transport
   H+ [extracellular] + L-serine [extracellular] => H+ [cytoplasm] + L-serine [cytoplasm]
   Genes: TMS1 [YDR105C]

9254. L-serine transport
   H+ [cytoplasm] + L-serine [cytoplasm] => H+ [extracellular] + L-serine [extracellular]
   Genes: TMS1 [YDR105C]

9255. L-serine transport
   L-serine [cytoplasm] => L-serine [endoplasmic reticulum]
   Genes: GAP1 [YKR039W]

9256. L-serine transport
   L-serine [endoplasmic reticulum] => L-serine [cytoplasm]
   Genes: GAP1 [YKR039W]

9257. serine transport
   L-serine [cytoplasm] => L-serine [mitochondrion]
   Genes: GNP1 [YDR508C]

9258. serine transport
   L-serine [mitochondrion] => L-serine [cytoplasm]
   Genes: GNP1 [YDR508C] Closed in the default model.

9259. L-serine transport, cytoplasm-ER membrane
   L-serine [cytoplasm] => L-serine [endoplasmic reticulum membrane]
   Genes: GAP1 [YKR039W]

9260. L-serine transport, cytoplasm-ER membrane
   L-serine [endoplasmic reticulum membrane] => L-serine [cytoplasm]
   Genes: GAP1 [YKR039W]

9261. L-threonine transport
   H+ [extracellular] + L-threonine [extracellular] => H+ [cytoplasm] + L-threonine [cytoplasm]
   Genes: TAT1 [YBR069C]

Subsystem: Transport